L-arginine biosynthesis IV (archaebacteria) in an organism or community that the file does not name
Subsystem of GCA_000024945.1 (dienerlab/2026_strain_course), a genome-scale metabolic model of an organism or community that the file does not name. It holds 5 reactions and 5 genes.

1. hydrogen-carbonate:L-glutamine amido-ligase (ADP-forming, carbamate-phosphorylating), EC 6.3.5.5
   H2O + 2 ATP + L-Glutamine + H2CO3 -> Phosphate + 2 H+ + 2 ADP + L-Glutamate + Carbamoylphosphate  (cytosol)
   Genes: CP001820_1_567 and CP001820_1_568

2. Carbamoyl-phosphate:L-ornithine carbamoyltransferase, EC 2.1.3.3
   Carbamoylphosphate + Ornithine -> Phosphate + H+ + Citrulline  (cytosol)
   Genes: CP001820_1_1309

3. L-Citrulline:L-aspartate ligase (AMP-forming), EC 6.3.4.5
   ATP + L-Aspartate + Citrulline -> PPi + 2 H+ + AMP + L-Argininosuccinate  (cytosol)
   Genes: CP001820_1_1569

4. 2-(Nomega-L-arginino)succinate arginine-lyase (fumarate-forming), EC 4.3.2.1
   L-Argininosuccinate <-> Fumarate + L-Arginine  (cytosol)
   Genes: CP001820_1_1568

5. rxn07456, EC 6.3.5.5
   NH3 + 2 ATP + H2CO3 -> Phosphate + 2 H+ + 2 ADP + Carbamoylphosphate  (cytosol)
   Genes: CP001820_1_567 and CP001820_1_568